AGORA2 Clostridium sordellii ATCC 9714: Tyrosine metabolism
Organism: Clostridium sordellii ATCC 9714
3 reactions and 24 genes.

- 3,4-Dihydroxymandelaldehyde + H+ + NADH <-> 3,4-Dihydroxyphenylethyleneglycol + NAD+ in the cytosol. 3, 4-Dihydroxyphenylethyleneglycol:NAD+ Oxidoreductase (EC 1.1.1.1), encoded by g.209151.CDS.1175 or g.209151.CDS.998 or g.209151.CDS.1554 or g.209151.CDS.163 or g.209151.CDS.266 or g.209151.CDS.1394 or g.209151.CDS.657. Rhea 31150; KEGG R04880; MetaNetX MNXR94833.
- 5-Carboxy-2-oxohept-3-enedioate + H+ -> 2-Hydroxyhepta-2-4-dienedioate + CO2 in the cytosol. 5 carboxy 2 oxohept 3 enedioate decarboxylation (EC 4.1.1.68), encoded by g.209151.CDS.2707. MetaNetX MNXR85217.
- 2-Oxoglutarate + L-tyrosine <-> 3-(4-hydroxyphenyl)pyruvate + L-glutamate in the cytosol. Tyrosine Transaminase (EC 2.6.1.1, 2.6.1.5, 2.6.1.57, 2.6.1.9), encoded by (g.209151.CDS.235 or g.209151.CDS.4840 or g.209151.CDS.941 or g.209151.CDS.5198 or g.209151.CDS.5309 or g.209151.CDS.3787 or g.209151.CDS.4648 or g.209151.CDS.1761 or g.209151.CDS.2985 or g.209151.CDS.1854 or g.209151.CDS.179 or g.209151.CDS.3127 or g.209151.CDS.3271 or g.209151.CDS.99 or g.209151.CDS.2961 or g.209151.CDS.124) or (g.209151.CDS.941 or g.209151.CDS.1854). KEGG R00734; MetaNetX MNXR105000.

Genes: g.209151.CDS.1175, g.209151.CDS.998, g.209151.CDS.1554, g.209151.CDS.163, g.209151.CDS.266, g.209151.CDS.1394, g.209151.CDS.657, g.209151.CDS.2707, g.209151.CDS.235, g.209151.CDS.4840, g.209151.CDS.941, g.209151.CDS.5198, g.209151.CDS.5309, g.209151.CDS.3787, g.209151.CDS.4648, g.209151.CDS.1761, g.209151.CDS.2985, g.209151.CDS.1854, g.209151.CDS.179, g.209151.CDS.3127, g.209151.CDS.3271, g.209151.CDS.99, g.209151.CDS.2961, g.209151.CDS.124